Burkholderiales bacterium 1_1_47 (cgj-tang/MAMBO_MCMC_run): Peptide metabolism
Organism: Burkholderiales bacterium
15 reactions and 5 genes.
The model file names no subsystems; reactions are grouped by the subsystem or pathway that their identifiers have in BiGG, VMH, KEGG or MetaCyc, so a group may be only a fragment of its pathway.

1. Hydrolysis of L-alanyl-L-aspartate, EC 3.4.11.23
   L-alanyl-L-aspartate + H2O <=> L-alanine + L-aspartate(1-)  (cytosol)
   Genes: 0000000.0.peg.1182 [g48] or 0000000.0.peg.1905 [g49] or (0000000.0.peg.1975 [g50] and 0000000.0.peg.2260 [g51]) or 0000000.0.peg.32 [g52]

2. Hydrolysis of L-alanyl-L-glutamine, EC 3.4.11.23
   L-alanyl-L-glutamine + H2O <=> L-alanine + L-glutamine  (cytosol)
   Genes: 0000000.0.peg.1182 [g48] or 0000000.0.peg.1905 [g49] or (0000000.0.peg.1975 [g50] and 0000000.0.peg.2260 [g51]) or 0000000.0.peg.32 [g52]

3. Hydrolysis of L-alanyl-L-glutamate, EC 3.4.11.23
   L-alanyl-L-glutamate + H2O <=> L-alanine + L-glutamate(1-)  (cytosol)
   Genes: 0000000.0.peg.1182 [g48] or 0000000.0.peg.1905 [g49] or (0000000.0.peg.1975 [g50] and 0000000.0.peg.2260 [g51]) or 0000000.0.peg.32 [g52]

4. Hydrolysis of L-alanylglycine, EC 3.4.11.23
   L-alanylglycine + H2O <=> L-alanine + Glycine  (cytosol)
   Genes: 0000000.0.peg.1182 [g48] or 0000000.0.peg.1905 [g49] or (0000000.0.peg.1975 [g50] and 0000000.0.peg.2260 [g51]) or 0000000.0.peg.32 [g52]

5. Hydrolysis of L-alanyl-L-histidine, EC 3.4.11.23
   L-alanyl-L-histidine + H2O <=> L-alanine + L-histidine  (cytosol)
   Genes: 0000000.0.peg.1182 [g48] or 0000000.0.peg.1905 [g49] or (0000000.0.peg.1975 [g50] and 0000000.0.peg.2260 [g51]) or 0000000.0.peg.32 [g52]

6. Hydrolysis of L-alanyl-L-leucine, EC 3.4.11.23
   L-alanyl-L-leucine + H2O <=> L-alanine + L-leucine  (cytosol)
   Genes: 0000000.0.peg.1182 [g48] or 0000000.0.peg.1905 [g49] or (0000000.0.peg.1975 [g50] and 0000000.0.peg.2260 [g51]) or 0000000.0.peg.32 [g52]

7. Hydrolysis of L-alanyl-L-threonine, EC 3.4.11.23
   L-alanyl-L-threonine + H2O <=> L-alanine + L-threonine  (cytosol)
   Genes: 0000000.0.peg.1182 [g48] or 0000000.0.peg.1905 [g49] or (0000000.0.peg.1975 [g50] and 0000000.0.peg.2260 [g51]) or 0000000.0.peg.32 [g52]

8. Hydrolysis of L-methionyl-L-alanine, EC 3.4.11.23
   H2O + L-methionyl-L-alanine <=> L-alanine + L-methionine  (cytosol)
   Genes: 0000000.0.peg.1182 [g48] or 0000000.0.peg.1905 [g49] or (0000000.0.peg.1975 [g50] and 0000000.0.peg.2260 [g51]) or 0000000.0.peg.32 [g52]

9. Hydrolysis of Glycyl-L-methionine, EC 3.4.11.23
   Glycyl-L-methionine + H2O <=> Glycine + L-methionine  (cytosol)
   Genes: 0000000.0.peg.1182 [g48] or 0000000.0.peg.1905 [g49] or (0000000.0.peg.1975 [g50] and 0000000.0.peg.2260 [g51]) or 0000000.0.peg.32 [g52]

10. Hydrolysis of Glycyl-L-asparagine, EC 3.4.11.23
   Glycyl-L-asparagine + H2O <=> L-asparagine + Glycine  (cytosol)
   Genes: 0000000.0.peg.1182 [g48] or 0000000.0.peg.1905 [g49] or (0000000.0.peg.1975 [g50] and 0000000.0.peg.2260 [g51]) or 0000000.0.peg.32 [g52]

11. Hydrolysis of Glycyl-L-aspartate, EC 3.4.11.23
   Glycyl-L-aspartate + H2O <=> L-aspartate(1-) + Glycine  (cytosol)
   Genes: 0000000.0.peg.1182 [g48] or 0000000.0.peg.1905 [g49] or (0000000.0.peg.1975 [g50] and 0000000.0.peg.2260 [g51]) or 0000000.0.peg.32 [g52]

12. Hydrolysis of Glycyl-L-glutamine, EC 3.4.11.23
   Glycyl-L-glutamine + H2O <=> L-glutamine + Glycine  (cytosol)
   Genes: 0000000.0.peg.1182 [g48] or 0000000.0.peg.1905 [g49] or (0000000.0.peg.1975 [g50] and 0000000.0.peg.2260 [g51]) or 0000000.0.peg.32 [g52]

13. Hydrolysis of Glycyl-L-glutamate, EC 3.4.11.23
   Glycyl-L-glutamate + H2O <=> L-glutamate(1-) + Glycine  (cytosol)
   Genes: 0000000.0.peg.1182 [g48] or 0000000.0.peg.1905 [g49] or (0000000.0.peg.1975 [g50] and 0000000.0.peg.2260 [g51]) or 0000000.0.peg.32 [g52]

14. Hydrolysis of Glycyl-L-tyrosine, EC 3.4.11.23
   Glycyl-L-tyrosine + H2O <=> Glycine + L-tyrosine  (cytosol)
   Genes: 0000000.0.peg.1182 [g48] or 0000000.0.peg.1905 [g49] or (0000000.0.peg.1975 [g50] and 0000000.0.peg.2260 [g51]) or 0000000.0.peg.32 [g52]

15. Gly-Cys aminopeptidase
   Gly-Cys + H2O => L-cysteine + Glycine  (cytosol)
   Genes: 0000000.0.peg.1182 [g48] or 0000000.0.peg.1905 [g49] or (0000000.0.peg.1975 [g50] and 0000000.0.peg.2260 [g51]) or 0000000.0.peg.32 [g52]

Genes: 0000000.0.peg.1182, 0000000.0.peg.1905, 0000000.0.peg.1975, 0000000.0.peg.2260, 0000000.0.peg.32